Cysteine and methionine metabolism in Pseudomonas aeruginosa PAO1
Subsystem of simulation_71 (FioSysBio/findtargetsweb), a genome-scale metabolic model of Pseudomonas aeruginosa PAO1. It holds 30 reactions and 21 genes.
The model file names no subsystems; reactions are grouped by the subsystem or pathway that their identifiers have in BiGG, VMH, KEGG or MetaCyc, so a group may be only a fragment of its pathway.

1. Acetyl-CoA:L-homoserine O-acetyltransferase, EC 2.3.1.31
   Acetyl-CoA + L-Homoserine => CoA + O-Acetyl-L-homoserine  (cytoplasm)
   Genes: metX [PA0390]

2. O-acetylhomoserine lysase (L-cysteine), EC 2.5.1.48
   L-Cysteine + O-Acetyl-L-homoserine => Acetate + Cystathionine  (cytoplasm)
   Genes: PA0400

3. O-acetylhomoserine lysase (L-cysteine), EC 2.5.1.48
   Acetate + Cystathionine => L-Cysteine + O-Acetyl-L-homoserine  (cytoplasm)
   Genes: PA0400

4. homoserine O-succinyltransferase, EC 2.3.1.46
   Succinyl-CoA + L-Homoserine => CoA + O-Succinyl-L-homoserine  (cytoplasm)
   Genes: metX [PA0390]

5. O-succinylhomoserine lyase (H2S), EC 2.5.1.-, 2.5.1.48
   H2S + O-Succinyl-L-homoserine => Succinate + H+ + Homocysteine  (cytoplasm)
   Genes: metZ [PA3107]

6. adenosylhomocysteinase, EC 3.3.1.1
   Homocysteine + Adenosine => H2O + S-Adenosyl-homocysteine  (cytoplasm)
   Genes: sahH [PA0432]

7. adenosylhomocysteinase, EC 3.3.1.1
   H2O + S-Adenosyl-homocysteine => Homocysteine + Adenosine  (cytoplasm)
   Genes: sahH [PA0432]

8. methionine synthase, EC 2.1.1.13
   Homocysteine + 5-Methyltetrahydrofolate => L-Methionine + Tetrahydrofolate  (cytoplasm)
   Genes: metH [PA1843]

9. tyrosine transaminase, EC 2.6.1.5, 2.6.1.57
   2-Oxoglutarate + L-Methionine => L-Glutamate + 4-methylthio 2-oxobutyrate  (cytoplasm)
   Genes: phhC [PA0870] or PA3139

10. tyrosine transaminase, EC 2.6.1.5, 2.6.1.57
   L-Glutamate + 4-methylthio 2-oxobutyrate => 2-Oxoglutarate + L-Methionine  (cytoplasm)
   Genes: phhC [PA0870] or PA3139

11. methionine adenosyltransferase, EC 2.5.1.6
   H2O + ATP + L-Methionine => Phosphate + PPi + S-Adenosyl-L-methionine  (cytoplasm)
   Genes: metK [PA0546]

12. Adenosylmethionine decarboxylase, EC 4.1.1.50
   S-Adenosyl-L-methionine + H+ => CO2 + S-Adenosylmethioninamine  (cytoplasm)
   Genes: speD [PA0654]

13. spermidine synthase, EC 2.5.1.16
   Putrescine + S-Adenosylmethioninamine => H+ + 5-Methylthioadenosine + Spermidine  (cytoplasm)
   Genes: speE [PA1687]

14. 5-methylthioadenosine phosphorylase, EC 2.4.2.28
   Phosphate + H+ + 5-Methylthioadenosine => Adenine + methylthioribose-1-phosphate  (cytoplasm)
   Genes: PA3004

15. 5-methylthioadenosine phosphorylase, EC 2.4.2.28
   Adenine + methylthioribose-1-phosphate => Phosphate + H+ + 5-Methylthioadenosine  (cytoplasm)
   Genes: PA3004

16. 5-methylthioribose-1-phosphate isomerase, EC 5.3.1.23
   methylthioribose-1-phosphate => methylthioribulose-1-phosphate  (cytoplasm)
   Genes: PA3169

17. 5-Methylthio-5-deoxy-D-ribulose 1-phosphate dehydratase, EC 4.2.1.109
   methylthioribulose-1-phosphate => H2O + 2,3-diketo5-methylthio-1-phosphopentane  (cytoplasm)
   Genes: PA1683

18. enolase-phosphatase E-1, EC 3.1.3.77
   H2O + 2,3-diketo5-methylthio-1-phosphopentane => Phosphate + 2 H+ + 1,2-dihydroxy-3-keto-5-methylthiopentene  (cytoplasm)
   Genes: masA [PA1685]

19. 1,2-dihydroxy-3-keto-5-methylthiopentene dioxygenase (2-keto-4-methylthiobutyrate), EC 1.13.11.54
   O2 + 1,2-dihydroxy-3-keto-5-methylthiopentene => Formate + H+ + 4-methylthio 2-oxobutyrate  (cytoplasm)
   Genes: PA1684

20. 1,2-dihydroxy-3-keto-5-methylthiopentene dioxygenase (3-methylthiopropionate), EC 1.13.11.53
   Formate + CO + 3-Methylthiopropionate => O2 + 1,2-dihydroxy-3-keto-5-methylthiopentene  (cytoplasm)
   Genes: PA1684

21. 1,2-dihydroxy-3-keto-5-methylthiopentene dioxygenase (3-methylthiopropionate), EC 1.13.11.53
   O2 + 1,2-dihydroxy-3-keto-5-methylthiopentene => Formate + CO + 3-Methylthiopropionate  (cytoplasm)
   Genes: PA1684

22. enolase-phosphatase E-1, EC 3.1.3.77
   Phosphate + 2 H+ + 1,2-dihydroxy-3-keto-5-methylthiopentene => H2O + 2,3-diketo5-methylthio-1-phosphopentane  (cytoplasm)
   Genes: masA [PA1685]

23. 5-methylthioribose-1-phosphate isomerase, EC 5.3.1.23
   methylthioribulose-1-phosphate => methylthioribose-1-phosphate  (cytoplasm)
   Genes: PA3169

24. methionine synthase, EC 2.1.1.13
   L-Methionine + Tetrahydrofolate => Homocysteine + 5-Methyltetrahydrofolate  (cytoplasm)
   Genes: metH [PA1843]

25. 5-methyltetrahydropteroyltriglutamate-homocysteine S-methyltransferase, EC 2.1.1.14
   Homocysteine + 5-Methyltetrahydropteroyltri-L-glutamate => L-Methionine + Tetrahydropteroyltri-L-glutamate  (cytoplasm)
   Genes: metE [PA1927]

26. 5-methyltetrahydropteroyltriglutamate-homocysteine S-methyltransferase, EC 2.1.1.14
   L-Methionine + Tetrahydropteroyltri-L-glutamate => Homocysteine + 5-Methyltetrahydropteroyltri-L-glutamate  (cytoplasm)
   Genes: metE [PA1927]

27. L-methionine-S-oxide reductase (trdrd), EC 1.8.4.13, 1.8.4.14
   H2O + L-Methionine + trdox => L-Methionine S-oxide + trdrd  (cytoplasm)
   Genes: msrA [PA5018]

28. L-methionine-S-oxide reductase (trdrd), EC 1.8.4.13, 1.8.4.14
   L-Methionine S-oxide + trdrd => H2O + L-Methionine + trdox  (cytoplasm)
   Genes: msrA [PA5018]

29. serine O-acetyltransferase, EC 2.3.1.30
   Acetyl-CoA + L-Serine => CoA + O-Acetyl-L-serine  (cytoplasm)
   Genes: cysE [PA3816]

30. cysteine synthase, EC 2.5.1.47, 2.5.1.65
   H2S + O-Acetyl-L-serine => Acetate + H+ + L-Cysteine  (cytoplasm)
   Genes: PA2104 or cysK [PA2709] or cysM [PA0932]

Genes: phhC, PA3139, PA2104, cysK, cysM, metX, PA0400, sahH, metK, speD, PA1683, PA1684, masA, speE, metH, metE, PA3004, metZ, PA3169, cysE, msrA